One subsystem of Model Exported from COBRA Toolbox (emilpaulitz/PCM), a genome-scale metabolic model of an organism or community that the file does not name: 5 reactions and 4 genes.

1. IMP_L-Aspartate ligase, EC 6.3.4.4
   Aspartate + Inosine 5-Monophosphate + Guanosine triphosphate + 2.22672 prot_G00880 => Orthophosphate + 2 H+, proton + adenylo-succinate + Guanosine diphosphate  (chloroplast)
   Genes: ATJea_3G52910
   Rhea 15753, 15754; KEGG R01135; MetaNetX MNXR192666

2. N6-(1,2-dicarboxyethyl)AMP AMP-lyase (fumarate-forming), EC 4.3.2.2
   adenylo-succinate + 1.83415 prot_G00377 => Adenosine 5-monophosphate + Fumarate  (chloroplast)
   Genes: ATJea_1G41430
   Rhea 16853, 16854; KEGG R01083; MetaNetX MNXR190613

3. ATP:AMP phosphotransferase, EC 2.7.4.3
   Adenosine 5-monophosphate + Adenosine 5-triphosphate + 0.0174127 prot_G01524 => 2 Adenosine 5-diphosphate  (chloroplast)
   Genes: ATJea_5G35650
   Rhea 12973, 12974; KEGG R00127; MetaNetX MNXR95450

4. ATP:AMP phosphotransferase (reversible), EC 2.7.4.3
   2 Adenosine 5-diphosphate + 0.0174127 prot_G01524 => Adenosine 5-monophosphate + Adenosine 5-triphosphate  (chloroplast)
   Genes: ATJea_5G35650
   Rhea 12973, 12974; KEGG R00127; MetaNetX MNXR95450

5. N6-(1,2-dicarboxyethyl)AMP AMP-lyase (fumarate-forming), EC 4.3.2.2
   adenylo-succinate + 1.85519 prot_G01157 => Adenosine 5-monophosphate + Fumarate  (chloroplast)
   Genes: ATJea_4G25610
   Rhea 16853, 16854; KEGG R01083; MetaNetX MNXR190613

Subsystem: MetaCyc:adenosine ribonucleotides de novo biosynthesis